Path2Models BMID000000142532: Histidine metabolism
Organism: Desulfobacula toluolica (strain DSM 7467 / Tol2)
15 reactions and 14 genes.
The model assigns no subsystems; reactions are grouped by the KEGG pathway of their KEGG reaction, so a group may be only a fragment of its pathway. Arrows are two-way because the pipeline did not curate directions.

- H(+) + H2O + 4-Imidazolone-5-propanoate <=> H(+) + N-formimidoyl-L-glutamate(1-) in the intracellular. 4-imidazolone-5-propanoate amidohydrolase (EC 3.5.2.7), encoded by TOL2_C18460. KEGG R02288.
- L-glutamate + 5-formimidoyltetrahydrofolate(2-) <=> N-formimidoyl-L-glutamate(1-) + (6S)-5,6,7,8-tetrahydrofolate in the intracellular. 5-Formiminotetrahydrofolate:L-glutamate N-formiminotransferase (EC 2.1.2.5, 4.3.1.4), encoded by TOL2_C11400. KEGG R02287.
- H2O + N-formimidoyl-L-glutamate(1-) <=> formamide + L-glutamate in the intracellular. N-Formimino-L-glutamate formiminohydrolase (EC 3.5.3.8), encoded by TOL2_C11400. KEGG R02285.
- 3-(imidazol-4-yl)-2-oxopropyl phosphate(2-) + L-glutamate <=> L-histidinol phosphate(1-) + 2-oxoglutarate in the intracellular. 5-Amino-2-oxopentanoate:2-oxoglutarate aminotransferase (EC 2.6.1.9), encoded by TOL2_C31430. KEGG R03243.
- L-histidinol(1+) + phosphate <=> L-histidinol phosphate(1-) + H2O in the intracellular. L-Histidinol-phosphate phosphohydrolase (EC 3.1.3.15), encoded by TOL2_C11500. KEGG R03013.
- H(+) + D-erythro-1-(imidazol-4-yl)glycerol 3-phosphate(2-) + 5-amino-1-(5-phospho-D-ribosyl)imidazole-4-carboxamide(2-) + L-glutamate <=> 5-[(5-phospho-1-deoxy-D-ribulos-1-ylimino)methylamino]-1-(5-phospho-D-ribosyl)imidazole-4-carboxamide + L-glutamine zwitterion in the intracellular. R04558 (EC 2.4.2.-, 4.1.3.-), encoded by TOL2_C40970. KEGG R04558.
- 1-(5-phospho-D-ribosyl)-5-[(5-phospho-D-ribosylamino)methylideneamino]imidazole-4-carboxamide(4-) <=> 5-[(5-phospho-1-deoxy-D-ribulos-1-ylimino)methylamino]-1-(5-phospho-D-ribosyl)imidazole-4-carboxamide in the intracellular. N-(5'-Phospho-D-ribosylformimino)-5-amino-1- (5''-phospho-D-ribosyl)-4-imidazolecarboxamide ketol-isomerase (EC 5.3.1.16), encoded by TOL2_C28280. KEGG R04640.
- H(+) + 4-Imidazolone-5-propanoate <=> H(+) + H2O + trans-urocanate in the intracellular. 4,5-Dihydro-4-oxo-5-imidazolepropanoate hydro-lyase (EC 4.2.1.49), encoded by TOL2_C18470. KEGG R02914.
- NH4(+) + trans-urocanate <=> L-histidine zwitterion in the intracellular. L-histidine ammonia-lyase (urocanate-forming) (EC 4.3.1.3), encoded by TOL2_C18180 or TOL2_C18480. KEGG R01168.
- H2O + L-histidinal + NAD(+) <=> 2 H(+) + NADH(2-) + L-histidine zwitterion in the intracellular. L-histidinal:NAD+ oxidoreductase (EC 1.1.1.23), encoded by TOL2_C39770. KEGG R01163.
- H(+) + NADH(2-) + L-histidinal <=> L-histidinol(1+) + NAD(+) in the intracellular. L-Histidinol:NAD+ oxidoreductase (EC 1.1.1.23), encoded by TOL2_C39770. KEGG R03012.
- H2O + N(tele)-methylhistaminium + dioxygen <=> NH4(+) + hydrogen peroxide + 1-methylimidazole-4-acetaldehyde in the intracellular. N-Methylhistamine:oxygen oxidoreductase (deaminating) (copper-containing) (EC 1.4.3.4), encoded by TOL2_C26700. KEGG R04674.
- ATP + 5-phosphoribosyl diphosphate <=> diphosphate(3-) + 1-(5-phospho-D-ribosyl)-ATP in the intracellular. 1-(5-phospho-D-ribosyl)-ATP:diphosphate phospho-alpha-D-ribosyl-transferase (EC 2.4.2.17), encoded by TOL2_C36130. KEGG R01071.
- 3-(imidazol-4-yl)-2-oxopropyl phosphate(2-) + H2O <=> D-erythro-1-(imidazol-4-yl)glycerol 3-phosphate(2-) in the intracellular. D-erythro-1-(Imidazol-4-yl)glycerol 3-phosphate hydro-lyase (EC 4.2.1.19), encoded by TOL2_C23580. KEGG R03457.
- 1-(5-phospho-D-ribosyl)-5-[(5-phospho-D-ribosylamino)methylideneamino]imidazole-4-carboxamide(4-) <=> 1-(5-phosphoribosyl)-5'-AMP + H2O in the intracellular. 1-(5-phospho-D-ribosyl)-AMP 1,6-hydrolase (EC 3.5.4.19), encoded by TOL2_C36140. KEGG R04037.

Genes: TOL2_C11400, TOL2_C18460, TOL2_C18470, TOL2_C18180, TOL2_C18480, TOL2_C26700, TOL2_C36130, TOL2_C39770, TOL2_C11500, TOL2_C31430, TOL2_C23580, TOL2_C28280, TOL2_C36140, TOL2_C40970